De Novo Triacylglycerol Biosynthesis TG(22:0/14:0/a-15:0) (SMP0036065, PW036967)

Organism: Homo sapiens
Category: Metabolic

Summary
A triglyceride (TG, triacylglycerol, TAG, or triacylglyceride) is an ester derived from glycerol and three fatty acids. Triglycerides are the main constituents of body fat in humans and other animals, as well as vegetable fat. They are also present in the blood to enable the bidirectional transference of adipose fat and blood glucose from the liver, and are a major component of human skin oils. (Wikipedia) De novo biosynthesis of triglycerides is also known as the phosphatidic acid pathway, and it is mainly associated with the liver and adipose tissue. All membrane-localized enzymes are coloured dark green in the image. First, dihydroxyacetone phosphate (or glycerone phosphate) from glycolysis is used by the cytosolic enzyme glycerol-3-phosphate dehydrogenase [NAD(+)] to synthesize sn-glycerol 3-phosphate. Second, the mitochondrial outer membrane enzyme glycerol-3-phosphate acyltransferase esterifies an acyl-group to the sn-1 position of sn-glycerol 3-phosphate to form 1-acyl-sn-glycerol 3-phosphate (lysophosphatidic acid or LPA). The next three steps are localized to the endoplasmic reticulum membrane. The enzyme 1-acyl-sn-glycerol-3-phosphate acyltransferase converts LPA into phosphatidic acid (1,2-diacyl-sn-glycerol 3-phosphate) by esterifying an acyl-group to the sn-2 position of the glycerol backbone. Next, magnesium-dependent phosphatidate phosphatase catalyzes the conversion of phosphatidic acid into diacylglycerol. Last, the enzyme diacylglycerol O-acyltransferase synthesizes triacylglycerol from diacylglycerol and a fatty acyl-CoA.

Reactions and transport
1. NADH + Dihydroxyacetone phosphate + Hydrogen Ion => NAD + Glycerol 3-phosphate; catalyst: Glycerol-3-phosphate dehydrogenase [NAD(+)], cytoplasmic (GPD1)
2. Docosanoyl-CoA + Glycerol 3-phosphate => Coenzyme A + LPA(22:0/0:0); catalyst: Glycerol-3-phosphate acyltransferase 1, mitochondrial (GPAM)
3. Tetradecanoyl-CoA + LPA(22:0/0:0) => Coenzyme A + PA(22:0/14:0); catalyst: 1-acyl-sn-glycerol-3-phosphate acyltransferase alpha (AGPAT1)
4. Water + PA(22:0/14:0) => DG(22:0/14:0/0:0) + Phosphate; catalyst: Phosphatidate phosphatase LPIN1 (LPIN1)
5. Anteisopentadecanoyl-CoA + DG(22:0/14:0/0:0) => Coenzyme A + TG(22:0/14:0/a-15:0); catalyst: Diacylglycerol O-acyltransferase 1 (DGAT1)

Linked pathways
Glycolysis via Dihydroxyacetone phosphate

Proteins
Glycerol-3-phosphate acyltransferase 1, mitochondrial (GPAM, Q9HCL2); Glycerol-3-phosphate dehydrogenase [NAD(+)], cytoplasmic (GPD1, P21695); 1-acyl-sn-glycerol-3-phosphate acyltransferase alpha (AGPAT1, Q99943); Diacylglycerol O-acyltransferase 1 (DGAT1, O75907); Phosphatidate phosphatase LPIN1 (LPIN1, Q14693)

Metabolites
Anteisopentadecanoyl-CoA; Coenzyme A; DG(22:0/14:0/0:0); Dihydroxyacetone phosphate; Docosanoyl-CoA; Glycerol 3-phosphate; Hydrogen Ion; LPA(22:0/0:0); NAD; NADH; PA(22:0/14:0); Phosphate; TG(22:0/14:0/a-15:0); Tetradecanoyl-CoA; Water

References
PMID 18238778, PMID 21873652, PMID 16214399, PMID 8944226, PMID 24549054, PMID 7772607, PMID 14702039, PMID 17974005